Transport, endoplasmic reticular in Homo sapiens
Subsystem of SYN (opencobra/COBRA.papers), a genome-scale metabolic model of Homo sapiens. It holds 69 reactions and 9 genes.

- Acetyl Coenzyme A [cytosol] ⇌ Acetyl Coenzyme A [endoplasmic reticulum]. Acetyl Coenzyme A Transport, encoded by SLC33A1. PMID 12739170. transport between cytosol and Golgi/ER presumed presumed facilitated transport, but unknown co-substrates, see PMID: 12739170, Hirabayashi et al NJ changed name from ACCOArt to ACCOAtr for consistency - NCD
- Arachidonate [cytosol] ⇌ Arachidonate [endoplasmic reticulum]. Intracellular Transport, no gene assigned. unknown mechanism, presumed diffusion NJ
- Adenosine Triphosphate [cytosol] + Adenosine Monophosphate [endoplasmic reticulum] ⇌ Adenosine Monophosphate [cytosol] + Adenosine Triphosphate [endoplasmic reticulum]. AMP/ATP Transporter, Endoplasmic Reticulum, no gene assigned.
- Mono(Glucosyluronic Acid)Bilirubin [cytosol] ⇌ Mono(Glucosyluronic Acid)Bilirubin [endoplasmic reticulum]. Glucuronidated Compound Transport, no gene assigned. unknown mechanism, however glucuronidated metabolites need to get out of the cell NJ
- Bilirubin [cytosol] ⇌ Bilirubin [endoplasmic reticulum]. Lipid, Flip-Flop Intracellular Transport, no gene assigned. PMID 12840657. cholesterol precursor, transport by "diffusion" -> actually beleived to be flip-flop mechanism (PMID: 12840657). NJ
- D-Glucosyl-N-Acylsphingosine [cytosol] ⇌ D-Glucosyl-N-Acylsphingosine [endoplasmic reticulum]. Ceramide Transport Protein, encoded by CERT1. PMID 12803919, 14685229, 15596449, 15907394. non-vesicular intracellular transport of glucocerebroside
- Coenzyme A [cytosol] ⇌ Coenzyme A [endoplasmic reticulum]. Transport of Coenzyme A, Endoplasmatic Reticulum, no gene assigned.
- Cortisol [cytosol] ⇌ Cortisol [endoplasmic reticulum]. Cortisol Intracellular Transport, no gene assigned. unknown mechanism NJ
- Flavin Adenine Dinucleotide Reduced [cytosol] → Flavin Adenine Dinucleotide Reduced [endoplasmic reticulum]. Transport of FADH2, Endoplasmic Reticulum, no gene assigned. diffusion - but unidirectional uptake into ER (to avoid loops w/ NAD/NADP) NJ
- Flavin Adenine Dinucleotide Oxidized [endoplasmic reticulum] → Flavin Adenine Dinucleotide Oxidized [cytosol]. Transport of FAD, Endoplasmic Reticulum, no gene assigned. diffusion - but unidirectional output from ER (to avoid loops w/ NAD/NADP) NJ
- D-Glucose 6-Phosphate [cytosol] ⇌ D-Glucose 6-Phosphate [endoplasmic reticulum]. Glucose 6-Phosphate Endoplasmic Reticular Transport via Diffusion, encoded by SLC37A4. PMID 11032333, 11140953, 11879177, 9428641.
- D-Glucuronate [cytosol] → D-Glucuronate [endoplasmic reticulum]. Glucuronate Endoplasmic Reticular Transport, no gene assigned.
- L-Gulonate [endoplasmic reticulum] → L-Gulonate [cytosol]. L-Gulonate Endoplasmic Reticular Export, no gene assigned.
- Water [cytosol] ⇌ Water [endoplasmic reticulum]. H2O Endoplasmic Reticulum Transport, no gene assigned.
- Proton [cytosol] ⇌ Proton [endoplasmic reticulum]. H Transporter, Endoplasmic Reticulum, no gene assigned.
- Nicotinamide Adenine Dinucleotide - Reduced [cytosol] → Nicotinamide Adenine Dinucleotide - Reduced [endoplasmic reticulum]. NADH Transporter, Endoplasmic Reticulum, no gene assigned. diffusion - but unidirectional uptake into ER (to avoid loops w/ NAD/NADP) NJ
- Nicotinamide Adenine Dinucleotide Phosphate - Reduced [cytosol] → Nicotinamide Adenine Dinucleotide Phosphate - Reduced [endoplasmic reticulum]. Transport of NADPH, Endoplasmic Reticulum, no gene assigned. diffusion - but unidirectional uptake into ER (to avoid loops w/ NAD/NADP) NJ
- Nicotinamide Adenine Dinucleotide Phosphate [endoplasmic reticulum] → Nicotinamide Adenine Dinucleotide Phosphate [cytosol]. Transport of NADP, Endoplasmic Reticulum, no gene assigned. diffusion - but unidirectional output from ER (to avoid loops w/ NAD/NADP) NJ
- Nicotinamide Adenine Dinucleotide [endoplasmic reticulum] → Nicotinamide Adenine Dinucleotide [cytosol]. Transport of NAD, Endoplasmic Reticulum, no gene assigned. diffusion - but unidirectional output from ER (to avoid loops w/ NAD/NADP) NJ
- Oxygen [cytosol] ⇌ Oxygen [endoplasmic reticulum]. Transport of Oxygen, Endoplasmic Reticulum, no gene assigned.
- Phosphatidate [cytosol] ⇌ Phosphatidate [endoplasmic reticulum]. Phosphatidate Scramblase, no gene assigned. PMID 10856717.
- Orthophosphate [endoplasmic reticulum] ⇌ Orthophosphate [cytosol]. Phosphate Transport, Endoplasmic Reticulum, encoded by SLC37A4. PMID 11879177.
- Diphosphate [cytosol] ⇌ Diphosphate [endoplasmic reticulum]. Diphosphate Transporter, Endoplasmic Reticulum, no gene assigned.
- Prostaglandin I2 [cytosol] ⇌ Prostaglandin I2 [endoplasmic reticulum]. Prostaglandin I2 Transport, Endoplasmatic Reticulum, no gene assigned. PMID 12827517, 12883891, 9187257.
- (2S,3R)-2-Azaniumyl-3-Hydroxyoctadecyl Phosphate [cytosol] ⇌ (2S,3R)-2-Azaniumyl-3-Hydroxyoctadecyl Phosphate [endoplasmic reticulum]. Transport of (2S,3R)-2-Azaniumyl-3-Hydroxyoctadecyl Phosphate, no gene assigned. PMID 15052333, 15585321. unknown mechanism for transport, may be vesicular/caveolar/other ... intracellular transport and extracellular export mechanisms must exist - see for example: PMID: 15585321 NJ
- Sphinganine [endoplasmic reticulum] ⇌ Sphinganine [cytosol]. Sphinganine Intracellular Transport, no gene assigned. unknown mechanism - reflects interaction between different stages of endosomes and cytoplasm NJ
- Thromboxane A2 [cytosol] ⇌ Thromboxane A2 [endoplasmic reticulum]. Thromboxane A2 Intracellular Transport, no gene assigned. unknown mechanism for transport - known to be secreted from cells - unknown mechanism or pathway, TXA2tr -> TXA2te to get to EC space NJ
- 7Alpha,27-Dihydroxycholesterol [endoplasmic reticulum] ⇌ 7Alpha,27-Dihydroxycholesterol [cytosol]. 27 Trihydroxy Cholesterol Transport, no gene assigned. unknown mechanism NJ
- Myo-Inositol [cytosol] → Myo-Inositol [endoplasmic reticulum]. Transport Reaction, no gene assigned. PMID 10785372, 1313850, 1992775, 3085711, 7822436, 8240303.
- Alpha-D-Ribose 5-Phosphate [cytosol] ⇌ Alpha-D-Ribose 5-Phosphate [endoplasmic reticulum]. Free Diffusion, no gene assigned. PMID 7419607.
- D-Ribulose 5-Phosphate [cytosol] ⇌ D-Ribulose 5-Phosphate [endoplasmic reticulum]. Free Diffusion, no gene assigned. PMID 16756494.
- Uridine-5'-Diphosphate-Glucose [cytosol] ⇌ Uridine-5'-Diphosphate-Glucose [endoplasmic reticulum]. Postulated Transport Reaction, no gene assigned. PMID 7050120.
- Uridine-5'-Diphosphate-Glucose [cytosol] + Uridine-5'-Monophosphate [endoplasmic reticulum] ⇌ Uridine-5'-Monophosphate [cytosol] + Uridine-5'-Diphosphate-Glucose [endoplasmic reticulum]. UDP-Glc Endoplasmic Reticulum Transport via CMP Antiport, no gene assigned. PMID 10369669.
- Uridine-5'-Monophosphate [cytosol] + Uridine-5'-Diphosphate-Glucuronate [endoplasmic reticulum] ⇌ Uridine-5'-Diphosphate-Glucuronate [cytosol] + Uridine-5'-Monophosphate [endoplasmic reticulum]. UDPglca Endoplasmic Reticulum Transport via UMP Antiport, encoded by SLC35D1. PMID 11322953.
- Uridine-5'-Diphosphate-Glucuronate [cytosol] ⇌ Uridine-5'-Diphosphate-Glucuronate [endoplasmic reticulum]. Utilized Transport, no gene assigned. PMID 16611737, 18307097.
- Uridine-5'-Monophosphate [cytosol] ⇌ Uridine-5'-Monophosphate [endoplasmic reticulum]. UMP Transport, Endoplasmatic Reticulum, no gene assigned. PMID 10462544, 11912132.
- Uridine-5'-Diphosphate-N-Acetyl-Alpha-D-Glucosamine [cytosol] + Uridine-5'-Monophosphate [endoplasmic reticulum] → Uridine-5'-Monophosphate [cytosol] + Uridine-5'-Diphosphate-N-Acetyl-Alpha-D-Glucosamine [endoplasmic reticulum]. DrugMetabolite Transporter (Dmt) Tcdb:2.A.7.12.7, encoded by SLC35A3. PMID 12759756, 17466261, 9759482. UGLCNACtg but different compartment
- Uridine-5'-Diphosphate-D-Galactose [cytosol] + Uridine-5'-Monophosphate [endoplasmic reticulum] → Uridine-5'-Monophosphate [cytosol] + Uridine-5'-Diphosphate-D-Galactose [endoplasmic reticulum]. HMR 6385, encoded by SLC35A2. PMID 12759756.
- N-Acetyl-D-Mannosamine [endoplasmic reticulum] → N-Acetyl-D-Mannosamine [extracellular space]. Postulated Transport Reaction, no gene assigned. PMID 14739191, 14977409, 14998787, 16109384, 16171773, 16750224.
- Cholesterol [lysosome] ⇌ Cholesterol [endoplasmic reticulum]. Vesicular Transport, no gene assigned. PMID 10772724, 12856181.
- Cholesterol [endoplasmic reticulum] ⇌ Cholesterol [cytosol]. Transport of Cholesterol into the Cytosol, no gene assigned. PMID 11229876. newly synthesized cholesterol may either be incorporated into membrane or transported out of enterocytes.
- Linoleic Coenzyme A [cytosol] ⇌ Linoleic Coenzyme A [endoplasmic reticulum]. Transport Reaction, no gene assigned. PMID 17466261.
- Orthophosphate [endoplasmic reticulum] + D-Glucose 6-Phosphate [cytosol] → Orthophosphate [cytosol] + D-Glucose 6-Phosphate [endoplasmic reticulum]. Major Facilitator (Mfs) Tcdb:2.A.1.4.5, encoded by SLC37A4. PMID 12811562.
- Diphosphate [cytosol] + Orthophosphate [endoplasmic reticulum] ⇌ Orthophosphate [cytosol] + Diphosphate [endoplasmic reticulum]. Utilized Transport, no gene assigned. PMID 8691743.
- Gamma-Linolenoyl Coenzyme A [cytosol] ⇌ Gamma-Linolenoyl Coenzyme A [endoplasmic reticulum]. Utilized Transport, no gene assigned. PMID 10049700, 10574970, 11389679, 11557028, 11564694, 12824232, 12930836, 14574404, 16288981, 911815.
- Coenzyme A + Gamma-Linolenoylcarnitine ⇌ L-Carnitine + Gamma-Linolenoyl Coenzyme A in the endoplasmic reticulum. Carnitine O-Acetyltransferase (EC 2.3.1.7), encoded by CRAT.
- L-Carnitine [cytosol] ⇌ L-Carnitine [endoplasmic reticulum]. Active Transport, no gene assigned. PMID 10460205, 1296165, 16288981, 17466261, 2199597, 6219439, 6361812, 8353366.
- L-Carnitine [cytosol] + O-Acetylcarnitine [endoplasmic reticulum] ⇌ O-Acetylcarnitine [cytosol] + L-Carnitine [endoplasmic reticulum]. Mitochondrial Carrier (Mc) Tcdb:2.A.29.8.3, encoded by SLC25A20. PMID 14598172, 1735445, 18406340, 1988962, 2351134, 2355017, 6361812, 7892212, 8132483.
- L-Carnitine [endoplasmic reticulum] + Octadecenoate (N-C18:1) [cytosol] ⇌ L-Carnitine [cytosol] + Octadecenoate (N-C18:1) [endoplasmic reticulum]. Utilized Transport, no gene assigned. PMID 17466261.
- L-Carnitine [cytosol] + Linoleyl Carnitine [endoplasmic reticulum] → L-Carnitine [endoplasmic reticulum] + Linoleyl Carnitine [cytosol]. Facilitated Diffusion, no gene assigned. PMID 14598172, 1735445, 18406340, 1988962, 2351134, 2355017, 6361812, 7892212, 8132483.
- L-Carnitine [cytosol] + L-Oleoylcarnitine [endoplasmic reticulum] ⇌ L-Oleoylcarnitine [cytosol] + L-Carnitine [endoplasmic reticulum]. HMR 2821, encoded by SLC22A5.
- Coenzyme A + L-Oleoylcarnitine ⇌ L-Carnitine + Octadecenoyl Coenzyme A (N-C18:1 Coenzyme A) in the endoplasmic reticulum. Carnitine O-Acetyltransferase (EC 2.3.1.7), encoded by CRAT. PMID 1735445, 1988962, 2355017, 6361812, 7892212.
- L-Carnitine [cytosol] + Docosanoylcarnitine [endoplasmic reticulum] ⇌ L-Carnitine [endoplasmic reticulum] + Docosanoylcarnitine [cytosol]. HMR 2851, encoded by SLC22A5.
- Coenzyme A + Docosanoylcarnitine ⇌ L-Carnitine + Docosanoyl Coenzyme A in the endoplasmic reticulum. Carnitine O-Acetyltransferase (EC 2.3.1.7), encoded by CRAT.
- L-Carnitine [cytosol] + Gamma-Linolenoylcarnitine [endoplasmic reticulum] ⇌ L-Carnitine [endoplasmic reticulum] + Gamma-Linolenoylcarnitine [cytosol]. HMR 2884, encoded by SLC22A5.
- L-Carnitine [cytosol] + 8Z,11Z,14Z-Eicosatrienoylcarnitine [endoplasmic reticulum] ⇌ L-Carnitine [endoplasmic reticulum] + 8Z,11Z,14Z-Eicosatrienoylcarnitine [cytosol]. HMR 2888, encoded by SLC22A5.
- Coenzyme A + 8Z,11Z,14Z-Eicosatrienoylcarnitine ⇌ L-Carnitine + Dihomo-Gamma-Linolenyl Coenzyme A in the endoplasmic reticulum. Carnitine O-Acetyltransferase (EC 2.3.1.7), encoded by CRAT.
- Dihomo-Gamma-Linolenyl Coenzyme A [cytosol] ⇌ Dihomo-Gamma-Linolenyl Coenzyme A [endoplasmic reticulum]. Utilized Transport, no gene assigned. PMID 10049700, 10574970, 11389679, 11557028, 11564694, 12824232, 12930836, 14574404, 16288981, 911815.
- Farnesyl Diphosphate [cytosol] ⇌ Farnesyl Diphosphate [endoplasmic reticulum]. Transport of Farnesyl Diphosphate into the Endoplasmic Reticulum, no gene assigned. required for cholesterol synthesis in E.R.
- Cortisone [endoplasmic reticulum] ⇌ Cortisone [cytosol]. Intracellular Transport of Cortisone, no gene assigned. PMID 20649839, 16317684.
- Lanosterol [endoplasmic reticulum] → Lanosterol [cytosol]. Transport of Lanosterol, Endoplasmic Reticulum, no gene assigned. no evidence found for specific transporter
- Uridine-5'-Diphosphate-D-Galactose [cytosol] → Uridine-5'-Diphosphate-D-Galactose [endoplasmic reticulum]. UDPgalactose Transport, Endoplasmatic Reticulum, no gene assigned.
- 1-Phosphatidyl-1D-Myo-Inositol [cytosol] ⇌ 1-Phosphatidyl-1D-Myo-Inositol [endoplasmic reticulum]. HMR 0467, no gene assigned.
- 9S,11,15S-Trihydroxy-Thromboxa-5Z,13E-Dien-1-Oic Acid [cytosol] ⇌ 9S,11,15S-Trihydroxy-Thromboxa-5Z,13E-Dien-1-Oic Acid [endoplasmic reticulum]. HMR 1316, no gene assigned.
- 6-Phospho-D-Gluconate [cytosol] ⇌ 6-Phospho-D-Gluconate [endoplasmic reticulum]. HMR 3953, no gene assigned.
- Dolichyl Phosphate [endoplasmic reticulum] → Dolichyl Phosphate [cytosol]. HMR 7257, no gene assigned.
- Cholesterol Sulfate [cytosol] ⇌ Cholesterol Sulfate [endoplasmic reticulum]. HMR 7949, no gene assigned.
- Sulfate [endoplasmic reticulum] ⇌ Sulfate [cytosol]. HMR 9626, no gene assigned.
- Galactosyl Glucosyl Ceramide [endoplasmic reticulum] ⇌ Galactosyl Glucosyl Ceramide [cytosol]. HMR 9627, no gene assigned.

Genes: SLC33A1, CERT1, SLC37A4, SLC35D1, SLC35A3, SLC25A20, SLC22A5, CRAT, SLC35A2